1163741.3 (emmamglass/PATHGENN): Glycine, serine and threonine metabolism
Organism: Helicobacter pylori Shi169
17 reactions and 17 genes.
The model file names no subsystems; reactions are grouped by the subsystem or pathway that their identifiers have in BiGG, VMH, KEGG or MetaCyc, so a group may be only a fragment of its pathway.
The model names genes by KEGG entries, such as djj:COP05_06865. These are probably homologs, not this organism's own genes.

1. Creatine amidinohydrolase, EC 3.5.3.3
   Creatine + H2O → Sarcosine + Urea  (cytosol)
   Genes: djj:COP05_06865 or mamo:A6B35_32655

2. L-O-Phosphoserine phosphohydrolase, EC 3.1.3.3
   phosphoserine + H2O → L-Serine + Phosphate  (cytosol)
   Genes: hhq:HPSH169_03345

3. Tryptophan Synthase, EC 4.2.1.20
   L-Serine + Indoleglycerol phosphate ⇌ H2O + L-Tryptophan + Glyceraldehyde3-phosphate  (cytosol)
   Genes: hhq:HPSH169_06355 or hhq:HPSH169_06350

4. 5,10-Methylenetetrahydrofolate:glycine hydroxymethyltransferase, EC 2.1.2.1
   L-Serine + Tetrahydrofolate ⇌ H2O + Glycine + 5-10-Methylenetetrahydrofolate  (cytosol)
   Genes: hhq:HPSH169_00895

5. Glycine Transaminase, EC 2.6.1.4, 2.6.1.44
   L-Glutamate + Glyoxalate ⇌ 2-Oxoglutarate + Glycine  (cytosol)
   Genes: psyc:DABAL43B_1131

6. Serine--Glyoxylate Aminotransferase, EC 2.6.1.45
   Glyoxalate + L-Serine ⇌ Glycine + Hydroxypyruvate  (cytosol)
   Genes: psyc:DABAL43B_1131

7. D-Glycerate Dehydrogenase, EC 1.1.1.26, 1.1.1.29, 1.1.1.81
   Glycerate + NAD ⇌ Hydroxypyruvate + NADH + H+  (cytosol)
   Genes: hhq:HPSH169_00460

8. Serine--Pyruvate Aminotransferase, EC 2.6.1.51
   Pyruvate + L-Serine ⇌ L-Alanine + Hydroxypyruvate  (cytosol)
   Genes: psyc:DABAL43B_1131

9. L-Serine Ammonia-Lyase, EC 4.2.1.13, 4.3.1.17, 4.3.1.19
   L-Serine → NH3 + Pyruvate  (cytosol)
   Genes: hhq:HPSH169_00630

10. Cdp-Diacylglycerol:L-Serine 3-Phosphatidyltransferase, EC 2.7.8.8
   L-Serine + CDP-diacylglycerol ⇌ CMP + H+ + ps_BS  (cytosol)
   Genes: hhq:HPSH169_02065

11. Phosphoglycerate Dehydrogenase, EC 1.1.1.95
   3-Phosphoglycerate + NAD ⇌ 3-Phosphonooxypyruvate + NADH + H+  (cytosol)
   Genes: hhq:HPSH169_05210

12. Aspartate Kinase, EC 2.7.2.4
   ATP + L-Aspartate ⇌ 4-Phospho-L-aspartate + ADP  (cytosol)
   Genes: hhq:HPSH169_06105

13. Aspartate-Semialdehyde Dehydrogenase, EC 1.2.1.11
   NADPH + H+ + 4-Phospho-L-aspartate ⇌ L-Aspartate4-semialdehyde + NADP + Phosphate  (cytosol)
   Genes: kci:CKCE_0405 or hhq:HPSH169_05910

14. Homoserine Dehydrogenase, EC 1.1.1.3
   NAD + L-Homoserine ⇌ NADH + H+ + L-Aspartate4-semialdehyde  (cytosol)
   Genes: hhq:HPSH169_04210

15. Homoserine Dehydrogenase, EC 1.1.1.3
   NADP + L-Homoserine ⇌ NADPH + H+ + L-Aspartate4-semialdehyde  (cytosol)
   Genes: hhq:HPSH169_04210

16. ATP:L-homoserine O-phosphotransferase, EC 2.7.1.39
   L-Homoserine + ATP → O-Phospho-L-homoserine + ADP + H+  (cytosol)
   Genes: hhq:HPSH169_02170

17. O-Phospho-L-homoserine phospho-lyase (adding water), EC 4.2.3.1, 4.2.99.2
   H2O + O-Phospho-L-homoserine → Phosphate + L-Threonine  (cytosol)
   Genes: hhq:HPSH169_00470